One subsystem of Model Exported from COBRA Toolbox (emilpaulitz/PCM), a genome-scale metabolic model of Arabidopsis thaliana: 3 reactions and 6 genes.

1. S-adenosyl-L-homocysteine hydrolase, EC 3.13.2.1
   H2O, water + Adenosylhomocysteine -> Homocysteine + Adenosine  (chloroplast)
   Genes: Potri.001G320500 or Potri.017G059400
   Rhea 21708, 21709; KEGG R00192; MetaNetX MNXR190611
   Note: Evidence and GPR from Uniprot or BRENDA

2. 5-Methyltetrahydropteroyltri-L-glutamate:L-homocysteine S-methyltransferase, EC 2.1.1.14
   Homocysteine + 5-Methyltetrahydropteroyltri-L-glutamate -> L-Methionine + Tetrahydropteroyltri-L-glutamate  (chloroplast)
   Genes: KIW84_053235 or lcl_JAMSHJ010000005.1_prot_KAI5406887.1_4680
   Rhea 21196, 21197; KEGG R04405; MetaNetX MNXR145603

3. ATP:L-methionine S-adenosyltransferase, EC 2.5.1.6
   H2O, water + Adenosine 5-triphosphate + L-Methionine -> Orthophosphate + Diphosphate, Pyrophosphate + S-Adenosylmethionine  (chloroplast)
   Genes: GRMZM2G120302_T02.CDS or GRMZM2G120302_T01.CDS
   Rhea 21080, 21081; KEGG R00177; MetaNetX MNXR198486
   Note: Evidence and GPR from Uniprot or BRENDA

Genes: KIW84_053235, lcl_JAMSHJ010000005.1_prot_KAI5406887.1_4680, GRMZM2G120302_T02.CDS, GRMZM2G120302_T01.CDS, Potri.001G320500, Potri.017G059400

Subsystem: MetaCyc:S-adenosyl-L-methionine salvage II